1017.4 (emmamglass/ProbioticsAndWomensHealth): Styrene degradation
Organism: Capnocytophaga gingivalis
3 reactions and 3 genes.
The model file names no subsystems; reactions are grouped by the subsystem or pathway that their identifiers have in BiGG, VMH, KEGG or MetaCyc, so a group may be only a fragment of its pathway.
Identifiers like sdj:NCTC13534_00262 are KEGG genes, often of other species, which seem to stand in for this genome's matching genes.

- 3-Vinylcatechol + O2 -> 2-Hydroxy-6-oxoocta-2,4,7-trienoate + H+ in the cytosol. rxn03704 (EC 1.13.11.2), encoded by sdj:NCTC13534_00262.
- 2-Hydroxy-6-oxoocta-2,4,7-trienoate + H2O -> Acrylate + H+ + Oxopent-4-enoate in the cytosol. 2-Hydroxy-6-oxoocta-2,4,7-trienoate formylhydrolase (EC 3.7.1.9), encoded by nre:BES08_18550.
- Acrylamide + H2O -> NH3 + Acrylate in the cytosol. Acrylamidase (EC 3.5.1.4), encoded by lagg:B0E33_10030.